382_genome (pavan-kumar-s/community_modelling): retinoate biosynthesis I
Organism: an organism or community that the file does not name
3 reactions and 7 genes.

1. Retinol:NAD+ oxidoreductase, EC 1.1.1.105
   NAD + Retinol ⇌ H+ + NADH + Retinal  (cytosol)
   Genes: NODE_1_3810557_3809751 or NODE_1_81188_80187
   KEGG R02124; MetaNetX MNXR103439

2. retinal:NAD+ oxidoreductase, EC 1.2.1.36
   H2O + NAD + Retinal ⇌ 2 H+ + NADH + Tretin M  (cytosol)
   Genes: NODE_1_2304621_2303086 or NODE_1_16420_17856 or NODE_1_1273578_1275023 or NODE_1_3634426_3632957 or NODE_1_124052_122703
   KEGG R02123; MetaNetX MNXR103412

3. retinal:NAD+ oxidoreductase, EC 1.2.1.36
   H2O + NAD + 9-cis-Retinal ⇌ 2 H+ + NADH + 9-cis-Retinoic acid  (cytosol)
   Genes: NODE_1_2304621_2303086 or NODE_1_16420_17856 or NODE_1_1273578_1275023 or NODE_1_3634426_3632957 or NODE_1_124052_122703
   KEGG R08385; MetaNetX MNXR111930